Transport, Inner Membrane in an organism or community that the file does not name (part 1 of 2)
Subsystem of SRR9205572.asm1 (Gibbons-Lab/2021_microbiome_course_data), a genome-scale metabolic model of an organism or community that the file does not name. It holds 211 reactions and 77 genes.
The model file names no subsystems; reactions are grouped by the subsystem or pathway that their identifiers have in BiGG, VMH, KEGG or MetaCyc, so a group may be only a fragment of its pathway.

- 1,2-Diacyl-sn-glycerol (didodecanoyl, n-C12:0) [periplasm] => 1,2-Diacyl-sn-glycerol (didodecanoyl, n-C12:0) [cytosol]. 1,2 diacylglycerol transport via flipping (periplasm to cytoplasm, n-C12:0), no gene assigned.
- 1,2-Diacyl-sn-glycerol (ditetradecanoyl, n-C14:0) [periplasm] => 1,2-Diacyl-sn-glycerol (ditetradecanoyl, n-C14:0) [cytosol]. 1,2 diacylglycerol transport via flipping (periplasm to cytoplasm, n-C14:0), no gene assigned.
- 1,2-Diacyl-sn-glycerol (ditetradec-7-enoyl, n-C14:1) [periplasm] => 1,2-Diacyl-sn-glycerol (ditetradec-7-enoyl, n-C14:1) [cytosol]. 1,2 diacylglycerol transport via flipping (periplasm to cytoplasm, n-C14:1), no gene assigned.
- 1,2-Diacyl-sn-glycerol (dihexadecanoyl, n-C16:0) [periplasm] => 1,2-Diacyl-sn-glycerol (dihexadecanoyl, n-C16:0) [cytosol]. 1,2 diacylglycerol transport via flipping (periplasm to cytoplasm, n-C16:0), no gene assigned.
- 1,2-Diacyl-sn-glycerol (dihexadec-9-enoyl, n-C16:1) [periplasm] => 1,2-Diacyl-sn-glycerol (dihexadec-9-enoyl, n-C16:1) [cytosol]. 1,2 diacylglycerol transport via flipping (periplasm to cytoplasm, n-C16:1), no gene assigned.
- 1,2-Diacyl-sn-glycerol (dioctadecanoyl, n-C18:0) [periplasm] => 1,2-Diacyl-sn-glycerol (dioctadecanoyl, n-C18:0) [cytosol]. 1,2 diacylglycerol transport via flipping (periplasm to cytoplasm, n-C18:0), no gene assigned.
- 1,2-Diacyl-sn-glycerol (dioctadec-11-enoyl, n-C18:1) [periplasm] => 1,2-Diacyl-sn-glycerol (dioctadec-11-enoyl, n-C18:1) [cytosol]. 1,2 diacylglycerol transport via flipping (periplasm to cytoplasm, n-C18:1), no gene assigned.
- (R)-Propane-1,2-diol [periplasm] <=> (R)-Propane-1,2-diol [cytosol]. (R)-Propane-1,2-diol facilitated transport (periplasm), encoded by k141_119_113.
- (S)-Propane-1,2-diol [periplasm] <=> (S)-Propane-1,2-diol [cytosol]. (S)-Propane-1,2-diol facilitated transport (periplasm), encoded by k141_119_113.
- 2,5-diketo-D-gluconate [periplasm] + H+ [periplasm] => 2,5-diketo-D-gluconate [cytosol] + H+ [cytosol]. 2 5 diketo D gluconate transport via proton symport  reversible  periplasm, no gene assigned.
- 2-Acyl-sn-glycero-3-phosphoethanolamine (n-C12:0) [periplasm] => 2-Acyl-sn-glycero-3-phosphoethanolamine (n-C12:0) [cytosol]. 2-Acyl-sn-glycero-3-phosphoethanolamine (n-C12:0) transporter via facilitated diffusion (periplasm), no gene assigned.
- 2-Acyl-sn-glycero-3-phosphoethanolamine (n-C14:0) [periplasm] => 2-Acyl-sn-glycero-3-phosphoethanolamine (n-C14:0) [cytosol]. 2-Acyl-sn-glycero-3-phosphoethanolamine (n-C14:0) transporter via facilitated diffusion (periplasm), no gene assigned.
- 2-Acyl-sn-glycero-3-phosphoethanolamine (n-C14:1) [periplasm] => 2-Acyl-sn-glycero-3-phosphoethanolamine (n-C14:1) [cytosol]. 2-Acyl-sn-glycero-3-phosphoethanolamine (n-C14:1) transporter via facilitated diffusion (periplasm), no gene assigned.
- 2-Acyl-sn-glycero-3-phosphoethanolamine (n-C16:1) [periplasm] => 2-Acyl-sn-glycero-3-phosphoethanolamine (n-C16:1) [cytosol]. 2-Acyl-sn-glycero-3-phosphoethanolamine (n-C16:1) transporter via facilitated diffusion (periplasm), no gene assigned.
- 2-Acyl-sn-glycero-3-phosphoethanolamine (n-C18:0) [periplasm] => 2-Acyl-sn-glycero-3-phosphoethanolamine (n-C18:0) [cytosol]. 2-Acyl-sn-glycero-3-phosphoethanolamine (n-C18:0) transporter via facilitated diffusion (periplasm), no gene assigned.
- 2-Acyl-sn-glycero-3-phosphoethanolamine (n-C18:1) [periplasm] => 2-Acyl-sn-glycero-3-phosphoethanolamine (n-C18:1) [cytosol]. 2-Acyl-sn-glycero-3-phosphoethanolamine (n-C18:1) transporter via facilitated diffusion (periplasm), no gene assigned.
- 2-Acyl-sn-glycero-3-phosphoglycerol (n-C12:0) [periplasm] => 2-Acyl-sn-glycero-3-phosphoglycerol (n-C12:0) [cytosol]. 2-Acyl-sn-glycero-3-phosphoglycerol (n-C12:0) transporter via facilitated diffusion (periplasm), no gene assigned.
- 2-Acyl-sn-glycero-3-phosphoglycerol (n-C14:1) [periplasm] => 2-Acyl-sn-glycero-3-phosphoglycerol (n-C14:1) [cytosol]. 2-Acyl-sn-glycero-3-phosphoglycerol (n-C14:1) transporter via facilitated diffusion (periplasm), no gene assigned.
- 2-Acyl-sn-glycero-3-phosphoglycerol (n-C16:0) [periplasm] => 2-Acyl-sn-glycero-3-phosphoglycerol (n-C16:0) [cytosol]. 2-Acyl-sn-glycero-3-phosphoglycerol (n-C16:0) transporter via facilitated diffusion (periplasm), no gene assigned.
- 2-Acyl-sn-glycero-3-phosphoglycerol (n-C16:1) [periplasm] => 2-Acyl-sn-glycero-3-phosphoglycerol (n-C16:1) [cytosol]. 2-Acyl-sn-glycero-3-phosphoglycerol (n-C16:1) transporter via facilitated diffusion (periplasm), no gene assigned.
- 2-Acyl-sn-glycero-3-phosphoglycerol (n-C18:1) [periplasm] => 2-Acyl-sn-glycero-3-phosphoglycerol (n-C18:1) [cytosol]. 2-Acyl-sn-glycero-3-phosphoglycerol (n-C18:1) transporter via facilitated diffusion (periplasm), no gene assigned.
- 2-Dehydro-D-gluconate [periplasm] + H+ [periplasm] => 2-Dehydro-D-gluconate [cytosol] + H+ [cytosol]. 2 ketogluconate transporter, no gene assigned.
- 4 Oxopentanoate [periplasm] + Sodium [periplasm] => 4 Oxopentanoate [cytosol] + Sodium [cytosol]. 4 Oxopentanoate transport via Na symport, no gene assigned.
- N-Acetyl-D-glucosamine [periplasm] + Phosphoenolpyruvate [cytosol] => N-Acetyl-D-glucosamine 6-phosphate [cytosol] + Pyruvate [cytosol]. N-Acetyl-D-glucosamine transport via PEP:Pyr PTS  (periplasm), encoded by k141_13_52.
- Adenine [periplasm] + H+ [periplasm] => Adenine [cytosol] + H+ [cytosol]. Adenine transport via proton symport (reversible) (periplasm), encoded by k141_24_33.
- Adenosine [periplasm] + H+ [periplasm] => Adenosine [cytosol] + H+ [cytosol]. Adenosine transport in via proton symport (periplasm), encoded by k141_124_18.
- D-Alanyl-D-alanine [periplasm] + ATP [cytosol] + H2O [cytosol] => ADP [cytosol] + D-Alanyl-D-alanine [cytosol] + H+ [cytosol] + Phosphate [cytosol]. D-alanyl-D-alanine (DalaDala) transport via ABC system (periplasm), encoded by k141_39_247.
- L-Alanine [periplasm] + ATP [cytosol] + H2O [cytosol] => ADP [cytosol] + L-Alanine [cytosol] + H+ [cytosol] + Phosphate [cytosol]. L-alanine transport via ABC system (periplasm), encoded by k141_124_37 or k141_70_7 or (k141_70_7 and k141_79_21).
- Ampicillin [periplasm] => Ampicillin [cytosol]. Ampicilin transport  periplasm, no gene assigned.
- Agmatine [cytosol] + L-Arginine [periplasm] <=> Agmatine [periplasm] + L-Arginine [cytosol]. Arginine/agmatine antiport (periplasm), no gene assigned.
- L-Arginine [periplasm] + ATP [cytosol] + H2O [cytosol] => ADP [cytosol] + L-Arginine [cytosol] + H+ [cytosol] + Phosphate [cytosol]. L-arginine transport via ABC system (periplasm) (EC 3.6.3.21), encoded by k141_106_47 or k141_26_69 or k141_33_16 or k141_57_37.
- L-Aspartate [periplasm] + ATP [cytosol] + H2O [cytosol] => ADP [cytosol] + L-Aspartate [cytosol] + H+ [cytosol] + Phosphate [cytosol]. L-aspartate transport via ABC system (periplasm) (EC 3.6.3.21), encoded by k141_33_16 or k141_70_9.
- L-Aspartate [periplasm] <=> L-Aspartate [cytosol]. L-aspartate uptake via facillitated diffusion, encoded by k141_60_275.
- L-Aspartate [periplasm] + Succinate [cytosol] <=> L-Aspartate [cytosol] + Succinate [periplasm]. Succinate:aspartate antiporter (periplasm), encoded by k141_123_10.
- Succinate [periplasm] <=> Succinate [cytosol]. Succinate transport via diffusion in (periplasm), encoded by k141_60_275.
- Fumarate [periplasm] + Succinate [cytosol] <=> Fumarate [cytosol] + Succinate [periplasm]. Succinate:fumarate antiporter (periplasm), encoded by k141_123_10.
- Fumarate [periplasm] <=> Fumarate [cytosol]. Fumarate transport via diffusion in (periplasm), encoded by k141_60_275.
- 3 H+ [periplasm] + Succinate [periplasm] => 3 H+ [cytosol] + Succinate [cytosol]. Succintate transport via proton symport (3 H) (periplasm), encoded by k141_123_10.
- L-Malate [periplasm] + Succinate [cytosol] <=> L-Malate [cytosol] + Succinate [periplasm]. Succinate:malate antiporter (periplasm), encoded by k141_123_10.
- Succinate [cytosol] + D-tartrate [periplasm] <=> Succinate [periplasm] + D-tartrate [cytosol]. Succinate:D-tartrate antiporter (periplasm), encoded by k141_123_10.
- D-tartrate [periplasm] <=> D-tartrate [cytosol]. D Tartrate facilitated transport periplasm, encoded by k141_67_58.
- L-Aspartate [periplasm] + 3 H+ [periplasm] => L-Aspartate [cytosol] + 3 H+ [cytosol]. L-asparate transport via proton symport (3 H) (periplasm), encoded by k141_123_10.
- L-Aspartate [periplasm] + H+ [periplasm] => L-Aspartate [cytosol] + H+ [cytosol]. L-aspartate transport in via proton symport (periplasm), encoded by k141_57_148.
- ATP [cytosol] + H2O [cytosol] + Bicarbonate [periplasm] => ADP [cytosol] + H+ [cytosol] + Bicarbonate [cytosol] + Phosphate [cytosol]. Bicarbonate transport via ABC system (periplasm), encoded by k141_50_4.
- ATP [cytosol] + Calcium [periplasm] + H2O [cytosol] => ADP [cytosol] + Calcium [cytosol] + H+ [cytosol] + Phosphate [cytosol]. Calcium transport via ABC system (periplasm) (EC 3.6.3.8), encoded by k141_92_13.
- Cadmium [cytosol] + H+ [periplasm] + Potassium [periplasm] => Cadmium [periplasm] + H+ [cytosol] + Potassium [cytosol]. Cadmium (Cd+2) transport out via proton antiport (periplasm), encoded by k141_103_118 or (k141_103_118 and k141_103_119).
- ATP [cytosol] + Cys Gly [periplasm] + H2O [cytosol] => ADP [cytosol] + Cys Gly [cytosol] + H+ [cytosol] + Phosphate [cytosol]. L-Cysteinylglycine (Cys-Gly) transport via ABC system (periplasm), encoded by k141_39_247.
- ATP [cytosol] + Choline [periplasm] + H2O [cytosol] => ADP [cytosol] + Choline [cytosol] + H+ [cytosol] + Phosphate [cytosol]. Choline transport via ABC system (periplasm), encoded by k141_105_33 or (k141_105_32 and k141_105_33).
- Chloramphenicol [periplasm] => Chloramphenicol [cytosol]. Chloramphenicol transport via diffusion  periplasm to cytosol, no gene assigned.
- CO2 [periplasm] <=> CO2 [cytosol]. CO2 transporter via diffusion (periplasm), spontaneous (no gene).
- Co2+ [cytosol] + H+ [periplasm] + Potassium [periplasm] => Co2+ [periplasm] + H+ [cytosol] + Potassium [cytosol]. Cobalt transport out via proton antiporter (periplasm), encoded by k141_103_118 or (k141_103_118 and k141_103_119).
- ATP [cytosol] + L-Carnitine [periplasm] + H2O [cytosol] => ADP [cytosol] + L-Carnitine [cytosol] + H+ [cytosol] + Phosphate [cytosol]. L-carnitine transport via ABC system (periplasm), encoded by k141_105_33 or (k141_105_32 and k141_105_33).
- ATP [cytosol] + Crotonobetaine [periplasm] + H2O [cytosol] => ADP [cytosol] + Crotonobetaine [cytosol] + H+ [cytosol] + Phosphate [cytosol]. Crotonobetaine transport via ABC system (periplasm), encoded by k141_105_32 and k141_105_33.
- Crotonobetaine [periplasm] + H+ [periplasm] <=> Crotonobetaine [cytosol] + H+ [cytosol]. Cronobetaine outward transport (H+ antiport), no gene assigned.
- ATP [cytosol] + Copper [periplasm] + H2O [cytosol] => ADP [cytosol] + Copper [cytosol] + H+ [cytosol] + Phosphate [cytosol]. Copper transport via ABC system (periplasm) (EC 3.6.3.4), encoded by k141_60_224 or k141_79_41.
- Cytidine [periplasm] + H+ [periplasm] => Cytidine [cytosol] + H+ [cytosol]. Cytidine transport in via proton symport (periplasm), encoded by k141_124_18.
- Carbon monoxide [periplasm] <=> Carbon monoxide [cytosol]. Co transport via diffusion (periplasm to cytosol), spontaneous (no gene).
- Deoxyadenosine [periplasm] + H+ [periplasm] => Deoxyadenosine [cytosol] + H+ [cytosol]. Deoxyadenosine transport in via proton symport (periplasm), encoded by k141_124_18.
- D-Alanine [periplasm] + ATP [cytosol] + H2O [cytosol] => ADP [cytosol] + D-Alanine [cytosol] + H+ [cytosol] + Phosphate [cytosol]. D-alanine transport via ABC peptide transporter, no gene assigned.
- Deoxycytidine [periplasm] + H+ [periplasm] => Deoxycytidine [cytosol] + H+ [cytosol]. Deoxycytidine transport in via proton symport (periplasm), encoded by k141_124_18.
- Deoxyguanosine [periplasm] + H+ [periplasm] => Deoxyguanosine [cytosol] + H+ [cytosol]. Deoxyguanosine transport in via proton symport (periplasm), encoded by k141_124_18.
- Deoxyinosine [periplasm] + H+ [periplasm] => Deoxyinosine [cytosol] + H+ [cytosol]. Deoxyinosine transport in via proton symport (periplasm), encoded by k141_124_18.
- Deoxyribose [periplasm] + H+ [periplasm] => Deoxyribose [cytosol] + H+ [cytosol]. Deoxy D ribose transport via proton symport periplasm, encoded by k141_119_29.
- Deoxyuridine [periplasm] + H+ [periplasm] => Deoxyuridine [cytosol] + H+ [cytosol]. Deoxyuridine transport in via proton symport (periplasm), encoded by k141_124_18.
- 1-deoxy-D-xylulose [periplasm] + H+ [periplasm] => 1-deoxy-D-xylulose [cytosol] + H+ [cytosol]. 1-deoxy-d-xyluose transport, no gene assigned.
- H+ [periplasm] + D-Lactate [periplasm] => H+ [cytosol] + D-Lactate [cytosol]. D-lactate transport via proton symport (periplasm), encoded by k141_106_65.
- ATP [cytosol] + Butyrate (n-C4:0) [periplasm] + CoA [cytosol] + H+ [periplasm] => AMP [cytosol] + Butanoyl-CoA [cytosol] + H+ [cytosol] + Diphosphate [cytosol]. Fatty-acid--CoA ligase (butanoate transport via vectoral Co-A coupling), encoded by k141_104_43.
- 3-Methylbutanoic acid [periplasm] + ATP [cytosol] + CoA [cytosol] + H+ [periplasm] => AMP [cytosol] + H+ [cytosol] + Isovaleryl-CoA [cytosol] + Diphosphate [cytosol]. Fatty-acid--CoA ligase (isovalerate transport via vectoral Co-A coupling), encoded by k141_104_43.
- ATP [cytosol] + CoA [cytosol] + H+ [periplasm] + Pentanoate [periplasm] => AMP [cytosol] + H+ [cytosol] + Diphosphate [cytosol] + Pentanoyl-CoA [cytosol]. Fatty-acid--CoA ligase (pentanoate / valerate transport via vectoral Co-A coupling), encoded by k141_104_43 or k141_58_100 or k141_66_155.
- Formaldehyde [periplasm] <=> Formaldehyde [cytosol]. Formaldehyde transport via diffusion (periplasm), spontaneous (no gene).
- Iron (Fe3+) [periplasm] + GTP [cytosol] + H2O [cytosol] => Iron (Fe3+) [cytosol] + GDP [cytosol] + H+ [cytosol] + Phosphate [cytosol]. Iron (III) transport via ABC system (GTP) (periplasm), encoded by k141_84_37.
- ATP [cytosol] + Enterochelin [cytosol] + H2O [cytosol] => ADP [cytosol] + Enterochelin [periplasm] + H+ [cytosol] + Phosphate [cytosol]. Enterochelin transport2 via ABC system periplasm, encoded by k141_60_91.
- D-Fructose [periplasm] + Phosphoenolpyruvate [cytosol] => D-Fructose 6-phosphate [cytosol] + Pyruvate [cytosol]. Fructose transport via PEP:Pyr PTS (f6p generating) (periplasm), encoded by k141_13_52.
- D-Fructose [periplasm] + Phosphoenolpyruvate [cytosol] => D-Fructose 1-phosphate [cytosol] + Pyruvate [cytosol]. D-fructose transport via PEP:Pyr PTS (periplasm), encoded by k141_13_52.
- L-Fucose [periplasm] + H+ [periplasm] => L-Fucose [cytosol] + H+ [cytosol]. L-fucose transport via proton symport (periplasm), encoded by k141_119_29.
- Fumarate [periplasm] + 3 H+ [periplasm] => Fumarate [cytosol] + 3 H+ [cytosol]. Fumarate transport via proton symport (3 H) (periplasm), encoded by k141_123_10.
- D-Galactarate [periplasm] + H+ [periplasm] => D-Galactarate [cytosol] + H+ [cytosol]. D-galactarte transport via proton symport, reversible (periplasm), encoded by k141_106_54 or k141_57_113.
- ATP [cytosol] + D-Galactose [periplasm] + H2O [cytosol] => ADP [cytosol] + D-Galactose [cytosol] + H+ [cytosol] + Phosphate [cytosol]. D-galactose transport via ABC system (periplasm) (EC 3.6.3.17), encoded by k141_79_21.
- D-Galactose [periplasm] + H+ [periplasm] => D-Galactose [cytosol] + H+ [cytosol]. D-galactose transport in via proton symport (periplasm), encoded by k141_4_30.
- D-Glucuronate [periplasm] + H+ [periplasm] => D-Glucuronate [cytosol] + H+ [cytosol]. D-glucuronate transport via proton symport, reversible (periplasm), encoded by k141_112_30.
- D-Glucose [periplasm] + Phosphoenolpyruvate [cytosol] => D-Glucose 6-phosphate [cytosol] + Pyruvate [cytosol]. D-glucose transport via PEP:Pyr PTS (periplasm), encoded by k141_13_52.
- D-Glucose [periplasm] + H+ [periplasm] => D-Glucose [cytosol] + H+ [cytosol]. D-glucose transport in via proton symport (periplasm), encoded by k141_39_192 or k141_4_30.
- ATP [cytosol] + L-Glutamine [periplasm] + H2O [cytosol] => ADP [cytosol] + L-Glutamine [cytosol] + H+ [cytosol] + Phosphate [cytosol]. L-glutamine transport via ABC system (periplasm) (EC 3.6.3.21), encoded by k141_26_69 or k141_66_51.
- 4-Aminobutanoate [cytosol] + L-Glutamate [periplasm] <=> 4-Aminobutanoate [periplasm] + L-Glutamate [cytosol]. 4-aminobutyrate/glutamate antiport (periplasm), encoded by k141_92_41.
- ATP [cytosol] + L-Glutamate [periplasm] + H2O [cytosol] => ADP [cytosol] + L-Glutamate [cytosol] + H+ [cytosol] + Phosphate [cytosol]. L-glutamate transport via ABC system (periplasm) (EC 3.6.3.21), encoded by k141_33_16 or k141_70_9.
- L-Glutamate [periplasm] + H+ [periplasm] => L-Glutamate [cytosol] + H+ [cytosol]. L-glutamate transport via proton symport, reversible (periplasm), encoded by k141_57_148.
- D-Glyceraldehyde [periplasm] <=> D-Glyceraldehyde [cytosol]. Glyceraldehyde facilitated diffusion (periplasm), encoded by k141_119_113.
- Glycolate [periplasm] + H+ [periplasm] => Glycolate [cytosol] + H+ [cytosol]. Glycolate transport via proton symport, reversible (periplasm), encoded by k141_106_65.
- Glycerol [cytosol] <=> Glycerol [periplasm]. Glycerol transport via channel (periplasm), encoded by k141_119_113 (can also be spontaneous).
- Glycine [cytosol] <=> Glycine [periplasm]. Glycine transport via facillitated diffusion, encoded by k141_119_113.
- Guanosine [periplasm] + H+ [periplasm] => Guanosine [cytosol] + H+ [cytosol]. Guanosine transport in via proton symport (periplasm), encoded by k141_124_18.
- ATP [cytosol] + Reduced glutathione [cytosol] + H2O [cytosol] => ADP [cytosol] + Reduced glutathione [periplasm] + H+ [cytosol] + Phosphate [cytosol]. Glutathione export via ABC system (cytoplasm to periplasm), encoded by k141_27_3 or k141_60_91 or k141_75_20 or (k141_27_3 and k141_39_247).
- Guanine [periplasm] + H+ [periplasm] => Guanine [cytosol] + H+ [cytosol]. Guanine transport in via proton symport (periplasm), encoded by k141_24_33.
- Guanine [periplasm] <=> Guanine [cytosol]. Guanine transport via diffusion (periplasm), encoded by k141_24_33.
- H2O [periplasm] <=> H2O [cytosol]. H2O transport via diffusion (periplasm), encoded by k141_119_113 (can also be spontaneous).
- Hydrogen [periplasm] <=> Hydrogen [cytosol]. Hydrogen transport diffusion (periplasm), encoded by (k141_119_91 and k141_119_93) (can also be spontaneous).
- Mercury charged 2 [periplasm] => Mercury charged 2 [cytosol]. Mercury  Hg2  transport via diffusion  periplasm to cytoplasm, no gene assigned.
- ATP [cytosol] + H2O [cytosol] + L-Histidine [periplasm] => ADP [cytosol] + H+ [cytosol] + L-Histidine [cytosol] + Phosphate [cytosol]. L-histidine transport via ABC system (periplasm) (EC 3.6.3.21), encoded by k141_124_37 or k141_33_16.
- ATP [cytosol] + H2O [cytosol] + Potassium [periplasm] => ADP [cytosol] + H+ [periplasm] + Potassium [cytosol] + Phosphate [cytosol]. H+/K+ gastric/non-gastric P-ATPase and ABC ATPase (periplasm) (EC 3.6.3.10, 3.6.3.12), encoded by k141_71_3 and k141_71_4 and k141_71_5.
- ATP [cytosol] + H2O [cytosol] + L-Isoleucine [periplasm] => ADP [cytosol] + H+ [cytosol] + L-Isoleucine [cytosol] + Phosphate [cytosol]. L-isoleucine transport via ABC system (periplasm), encoded by k141_33_16 or k141_70_7 or (k141_70_7 and k141_79_21).
- H+ [periplasm] + Indole [periplasm] => H+ [cytosol] + Indole [cytosol]. Indole transport via proton symport, irreversible (periplasm), encoded by k141_60_147 or (k141_39_260 and k141_60_147) or (k141_57_46 and k141_60_147).
- H+ [periplasm] + Inosine [periplasm] => H+ [cytosol] + Inosine [cytosol]. Inosine transport in via proton symport (periplasm), encoded by k141_124_18.
- H+ [periplasm] + Lactose [cytosol] => H+ [cytosol] + Lactose [periplasm]. Lactose transport via proton aniport (periplasm), encoded by k141_60_341.
- ATP [cytosol] + H2O [cytosol] + L-Leucine [periplasm] => ADP [cytosol] + H+ [cytosol] + L-Leucine [cytosol] + Phosphate [cytosol]. L-leucine transport via ABC system (periplasm), encoded by k141_124_37 or k141_33_16 or k141_70_7 or (k141_70_7 and k141_79_21).
- H+ [periplasm] + L-Lyxose [periplasm] => H+ [cytosol] + L-Lyxose [cytosol]. L-Lyxose transport via proton symport (periplasm), encoded by k141_66_166.
- H+ [periplasm] + L-Lactate [periplasm] => H+ [cytosol] + L-Lactate [cytosol]. L-lactate reversible transport via proton symport (periplasm), encoded by k141_106_65.
- ATP [cytosol] + H2O [cytosol] + Maltohexaose [periplasm] => ADP [cytosol] + H+ [cytosol] + Maltohexaose [cytosol] + Phosphate [cytosol]. Maltohexaose transport via ABC system (periplasm), encoded by k141_106_34 or k141_66_186.
- ATP [cytosol] + H2O [cytosol] + Maltose [periplasm] => ADP [cytosol] + H+ [cytosol] + Maltose [cytosol] + Phosphate [cytosol]. Maltose transport via ABC system (periplasm) (EC 3.6.3.19), encoded by k141_106_34 or k141_66_186.
- Maltose [periplasm] + Phosphoenolpyruvate [cytosol] => Maltose 6'-phosphate [cytosol] + Pyruvate [cytosol]. Maltose transport via PEP:Pyr PTS (periplasm), encoded by k141_13_52.
- 3 H+ [periplasm] + L-Malate [periplasm] => 3 H+ [cytosol] + L-Malate [cytosol]. Malate transport via proton symport (3 H) (periplasm), encoded by k141_123_10.
- D-Mannose [periplasm] + Phosphoenolpyruvate [cytosol] => D-Mannose 6-phosphate [cytosol] + Pyruvate [cytosol]. D-mannose transport via PEP:Pyr PTS (periplasm), encoded by k141_13_52.
- Methanol [periplasm] <=> Methanol [cytosol]. Methanol reversible transport via diffusion (periplasm), spontaneous (no gene).
- ATP [cytosol] + H2O [cytosol] + L-Methionine [periplasm] => ADP [cytosol] + H+ [cytosol] + L-Methionine [cytosol] + Phosphate [cytosol]. L-methionine transport via ABC system (periplasm), encoded by k141_33_16 or k141_39_83 or (k141_21_14 and k141_39_234) or (k141_21_14 and k141_39_83).